KBase model GCF_000012485.1, a genome-scale metabolic model of Pelodictyon luteolum DSM 273: subsystems with one or two reactions
The model file names no subsystems; reactions are grouped by the subsystem or pathway that their identifiers have in BiGG, VMH, KEGG or MetaCyc, so a group may be only a fragment of its pathway.

Biosynthesis of siderophore group nonribosomal peptides
1. Isochorismate pyruvate-hydrolase, EC 3.3.2.1
   H2O + Isochorismate → Pyruvate + 2,3-Dihydroxy-2,3-dihydrobenzoate  (cytosol)
   Genes: PLUT_RS08560

Cysteine Metabolism
1. Sulfate adenyltransferase
   H2O + ATP + GTP + Sulfate ⇌ Phosphate + PPi + GDP + H+ + APS  (cytosol)
   Genes: PLUT_RS08075 and PLUT_RS08070
2. O3-acetyl-L-serine:thiosulfate 2-amino-2-carboxyethyltransferase (reducing, L-cysteine-forming), EC 2.5.1.47, 2.5.1.49
   H2S2O3 + O-Acetyl-L-serine + trdrd → Acetate + H+ + Sulfite + L-Cysteine + trdox  (cytosol)
   Genes: PLUT_RS08025 and PLUT_RS01225

Phenylalanine metabolism
1. 2-phenylacetamide amidohydrolase, EC 3.5.1.4
   H2O + H+ + 2-Phenylacetamide ⇌ NH3 + PACT  (cytosol)
   Genes: PLUT_RS07840
2. L-Phenylalanine:2-oxoglutarate aminotransferase, EC 2.6.1.1, 2.6.1.5, 2.6.1.57
   2-Oxoglutarate + L-Phenylalanine ⇌ L-Glutamate + Phenylpyruvate  (cytosol)
   Genes: PLUT_RS06285

superpathway of (Kdo)2-lipid A biosynthesis
1. D-arabinose-5-phosphate aldose-ketose-isomerase, EC 5.3.1.13
   D-Arabinose5-phosphate ⇌ D-Ribulose5-phosphate  (cytosol)
   Genes: PLUT_RS09020

(aminomethyl)phosphonate degradation
1. diphosphate phosphohydrolase, EC 3.6.1.1
   H2O + PPi → 2 Phosphate + H+  (cytosol)
   Genes: PLUT_RS06630

Methionine Metabolism
1. L-Serine hydro-lyase (adding homocysteine), EC 4.2.1.22
   L-Serine + Homocysteine ⇌ H2O + Cystathionine  (cytosol)
   Genes: PLUT_RS01460

Starch and sucrose metabolism
1. Maltose alpha-D-glucosylmutase, EC 5.4.99.16
   Maltose ⇌ TRHL  (cytosol)
   Genes: PLUT_RS10490
2. beta-D-Glucose 1-phosphate 1,6-phosphomutase, EC 5.4.2.6
   beta-D-Glucose 1-phosphate ⇌ beta-D-Glucose 6-phosphate  (cytosol)
   Genes: PLUT_RS10800

Taurine and hypotaurine metabolism
1. ATP:acetate phosphotransferase, EC 2.7.2.1, 2.7.2.15
   ATP + Acetate ⇌ ADP + Acetylphosphate  (cytosol)
   Genes: PLUT_RS07885
2. acetyl-CoA:phosphate acetyltransferase, EC 2.3.1.8
   Phosphate + Acetyl-CoA ⇌ CoA + Acetylphosphate  (cytosol)
   Genes: PLUT_RS05600

Transport, Vacuolar
1. H2Ot5
   H2O [cytosol] → H2O [extracellular space]

Inositol phosphate metabolism
1. 1D-myo-Inositol 1-phosphate phosphohydrolase, EC 3.1.3.25
   H2O + Inositol 1-phosphate → Phosphate + L-Inositol  (cytosol)
   Genes: PLUT_RS08475
2. 1D-myo-Inositol 4-phosphate phosphohydrolase, EC 3.1.3.25
   H2O + Inositol 4-phosphate → Phosphate + L-Inositol  (cytosol)
   Genes: PLUT_RS08475

Purine and Pyrimidine Biosynthesis
1. dihydroorotic acid (menaquinone-8), EC 1.3.3.1
   S-Dihydroorotate + Menaquinone 8 → Orotate + Menaquinol 8  (cytosol)
   Genes: PLUT_RS08260 and PLUT_RS01365

poly(ribitol phosphate) wall teichoic acid biosynthesis I (B. subtilis)
1. UDP-N-acetyl-D-mannosamine:N-acetyl-beta-D-glucosaminyldiphosphoundecaprenol beta-1,4-N-acetylmannosaminyltransferase, EC 2.4.1.187
   UDP-N-acetyl-D-mannosamine + Undecaprenyl diphospho N-acetyl-glucosamine ⇌ UDP + N-Acetyl-beta-D-mannosaminyl-1,4-N-acetyl-D- glucosaminyldiphosphoundecaprenol  (cytosol)
   Genes: PLUT_RS07185

superpathway of phospholipid biosynthesis I (bacteria)
1. acyl-CoA:sn-glycerol-3-phosphate 1-O-acyltransferase, EC 2.3.1.15
   Glycerol-3-phosphate + strcoa → CoA + 1-octadecanoyl-sn-glycerol 3-phosphate  (cytosol)
   Genes: PLUT_RS10635 and PLUT_RS00720

Aminobenzoate degradation
1. Acylamide aminohydrolase, EC 3.5.1.4
   H2O + Benzamide → NH3 + Benzoate  (cytosol)
   Genes: PLUT_RS07840
2. 4-Nitrophenyl phosphate phosphohydrolase, EC 3.1.3.1, 3.1.3.2, 3.1.3.41
   H2O + 4-Nitrophenyl phosphate → Phosphate + PNP  (cytosol)
   Genes: PLUT_RS10770

Sulfur metabolism
1. AMP,sulfite:thioredoxin-disulfide oxidoreductase(adenosine-5'-phosphosulfate-forming), EC 1.8.4.10
   APS + trdrd → AMP + H+ + Sulfite + trdox  (cytosol)
   Genes: PLUT_RS08080
2. adenosine 3',5'-bisphosphate,sulfite:oxidized-thioredoxin oxidoreductase (3'-phosphoadenosine-5'-phosphosulfate -forming), EC 1.8.4.8
   3-phosphoadenylylsulfate + trdrd → Adenosine 3-5-bisphosphate + H+ + Sulfite + trdox  (cytosol)
   Genes: PLUT_RS08080

Galactose metabolism
1. ATP:D-tagatose-6-phosphate 1-phosphotransferase, EC 2.7.1.11, 2.7.1.144, 2.7.1.56
   ATP + D-Tagatose 6-phosphate ⇌ ADP + H+ + D-Tagatose 1,6-biphosphate  (cytosol)
   Genes: PLUT_RS08280 and PLUT_RS10455
2. UDPglucose 4-epimerase, EC 5.1.3.2
   UDP-glucose ⇌ UDP-galactose  (cytosol)
   Genes: PLUT_RS09535 and PLUT_RS09520

Lipoic acid metabolism
1. ATP:lipoate adenylyltransferase, EC 2.7.7.63
   ATP + Lipoate ⇌ PPi + Lipoyl-AMP  (cytosol)
   Genes: PLUT_RS06885

superoxide radicals degradation
1. Superoxide:superoxide oxidoreductase, EC 1.15.1.1
   2 H+ + 2 O2- → O2 + H2O2  (cytosol)
   Genes: PLUT_RS06370

superpathway of chorismate metabolism
1. GTP 7,8-8,9-dihydrolase, EC 3.5.4.16
   H2O + GTP → Formate + H+ + 7,8-Dihydroneopterin 3'-triphosphate  (cytosol)
   Genes: PLUT_RS03960
2. 1,4-dihydroxy-2-naphthoate octaprenyltransferase, EC 2.5.1.74
   1-4-Dihydroxy-2-naphthoate + Farnesylfarnesylgeraniol → CO2 + PPi + 2-Demethylmenaquinol 8  (cytosol)

Lysine degradation
1. 6-Amino-2-oxohexanoate cyclation
   2-Oxo-6-aminocaproate → H2O + H+ + delta1-Piperideine-2-carboxylate  (cytosol)
2. L-Lysine 2,3-aminomutase, EC 5.4.3.2
   L-Lysine ⇌ L-beta-Lysine  (cytosol)
   Genes: PLUT_RS08155

Citric Acid Cycle
1. fumarate reductase, EC 1.3.99.1
   Fumarate + Menaquinol 8 ⇌ Succinate + Menaquinone 8  (cytosol)
   Genes: (PLUT_RS10320 and PLUT_RS10750) or (PLUT_RS10320 and PLUT_RS10750 and PLUT_RS10745 and PLUT_RS10315)
2. fumarate reductase, EC 1.3.99.1
   Fumarate + 2-Demethylmenaquinol 8 ⇌ Succinate + 2-Demethylmenaquinone 8  (cytosol)
   Genes: (PLUT_RS10320 and PLUT_RS10750) or (PLUT_RS10745 and PLUT_RS10750 and PLUT_RS10320 and PLUT_RS10315)

Oxidoreduction of electron transfer metabolites
1. NADH dehydrogenase (ubiquinone-8 & 3.5 protons), EC 1.6.5.3
   NADH [cytosol] + 4.5 H+ [cytosol] + Ubiquinone-8 [cytosol] ⇌ NAD [cytosol] + 3.5 H+ [extracellular space] + Ubiquinol-8 [cytosol]
   Genes: PLUT_RS10075 or (PLUT_RS03905 and PLUT_RS03920 and PLUT_RS03915 and PLUT_RS03925 and PLUT_RS03930 and PLUT_RS03910 and PLUT_RS03945 and PLUT_RS03955 and PLUT_RS03935 and PLUT_RS03950 and PLUT_RS03940)

rubber biosynthesis
1. Farnesyl diphosphate:Isopentenyl diphosphate farnesyl cistransferase, EC 2.5.1.-
   Isopentenyldiphosphate + Farnesyldiphosphate → PPi + H+ + trans,trans,cis-Geranylgeranyl diphosphate  (cytosol)
   Genes: PLUT_RS09035

Lipid A-core biosynthesis (E. coli K-12)
1. heptosyltransferase I (LPS core synthesis), EC 2.4.-.-
   3 H+ + kdo2-lipid a + ADP-L-glycero-D-manno-heptose → ADP + heptosyl-kdo2-lipidA  (cytosol)
2. heptosyltransferase II (LPS core synthesis), EC 2.-.-.-
   ADP-L-glycero-D-manno-heptose + heptosyl-kdo2-lipidA ⇌ ADP + heptosyl-heptosyl-kdo2-lipidA  (cytosol)
   Genes: PLUT_RS09285

Butanoate metabolism
1. rxn02527, EC 1.1.1.-
   NADH + H+ + Butanal ⇌ NAD + n-Butanol  (cytosol)
   Genes: PLUT_RS04955
2. Acetoacetate:CoA ligase (AMP-forming), EC 6.2.1.16
   ATP + CoA + Acetoacetate → PPi + AMP + H+ + Acetoacetyl-CoA  (cytosol)
   Genes: PLUT_RS10665 and PLUT_RS05085

Glutathione metabolism
1. L-cysteinylglycine dipeptidase, EC 3.4.11.1, 3.4.11.2, 3.4.11.23
   H2O + Cys-Gly ⇌ Glycine + L-Cysteine  (cytosol)
   Genes: PLUT_RS01060 or PLUT_RS04995 or PLUT_RS08295 or PLUT_RS02720
2. glutathione gamma-glutamylaminopeptidase, EC 2.3.2.2, 3.4.19.13
   L-Glutamate + Cys-Gly → H2O + GSH  (cytosol)

heterolactic fermentation
1. rxn11040, EC 1.1.1.343, 1.1.1.44
   NAD + 6-Phospho-D-gluconate ⇌ NADH + CO2 + D-Ribulose5-phosphate  (cytosol)
   Genes: PLUT_RS01585

ATP biosynthesis
1. F(1)-ATPase, EC 3.6.3.14, 7.1.2.2
   ADP [cytosol] + Phosphate [cytosol] + 4 H+ [extracellular space] ⇌ H2O [cytosol] + ATP [cytosol] + 3 H+ [cytosol]
   Genes: PLUT_RS10825 and PLUT_RS10270 and PLUT_RS00100 and PLUT_RS10845 and PLUT_RS00105 and PLUT_RS10265

adenosylcobalamin biosynthesis II (aerobic)
1. S-adenosyl-L-methionine:uroporphyrinogen-III C-methyltransferase, EC 2.1.1.107
   S-Adenosyl-L-methionine + UroporphyrinogenIII ⇌ S-Adenosyl-homocysteine + H+ + Precorrin 1  (cytosol)
   Genes: PLUT_RS00250 and PLUT_RS08060
2. S-adenosyl-L-methionine:precorrin-1 C-methyltransferase, EC 2.1.1.107
   S-Adenosyl-L-methionine + Precorrin 1 ⇌ S-Adenosyl-homocysteine + Precorrin 2  (cytosol)
   Genes: PLUT_RS00250 and PLUT_RS08060

D-Alanine metabolism
1. alanine racemase, EC 5.1.1.1
   L-Alanine ⇌ D-Alanine  (cytosol)
   Genes: PLUT_RS01455
2. D-AlanineD-Alanine ligase (ADP-forming), EC 6.3.2.4
   ATP + 2 D-Alanine → ADP + Phosphate + H+ + Ala-Ala  (cytosol)

trehalose degradation III
1. trehalose 6-phosphate:phosphate b-D-glucosyltransferase, EC 2.4.1.216
   Phosphate + Trehalose 6-phosphate ⇌ D-glucose-6-phosphate + beta-D-Glucose 1-phosphate  (cytosol)
   Genes: PLUT_RS06790

aerobic respiration I (cytochrome c)
1. dihydronicotinamide adenine dinucleotide-coenzyme Q reductase, EC 1.6.5.2, 1.6.5.3, 1.6.5.9
   NADH + H+ + Ubiquinone-8 → NAD + Ubiquinol-8  (cytosol)
   Genes: PLUT_RS08185
2. fumarate reductase complex (i.e. FRD, involved in anaerobic respiration, repressed in aerobic respiration), EC 1.3.5.1, 1.3.99.1
   Succinate + Ubiquinone-8 ⇌ Fumarate + Ubiquinol-8  (cytosol)
   Genes: (PLUT_RS10320 and PLUT_RS10750) or (PLUT_RS10745 and PLUT_RS10750 and PLUT_RS10320 and PLUT_RS10315)

enterobacterial common antigen biosynthesis
1. UDP-N-acetyl-D-glucosamine:undecaprenyl-phosphate N-acetyl-D-glucosamine phosphotransferase, EC 2.7.8.33
   UDP-N-acetylglucosamine + Undecaprenylphosphate ⇌ UMP + Undecaprenyl diphospho N-acetyl-glucosamine  (cytosol)
   Genes: PLUT_RS09735

Nitrogen metabolism
1. reduced ferredoxin:dinitrogen oxidoreductase (ATP-hydrolysing), EC 1.18.6.1
   16 H2O + 16 ATP + N2 + 8 Reducedferredoxin ⇌ 16 ADP + 16 Phosphate + 2 NH3 + 6 H+ + 8 Oxidizedferredoxin + H2  (cytosol)
   Genes: PLUT_RS07930 or PLUT_RS07935 or PLUT_RS07915
2. carbonate hydro-lyase (carbon-dioxide-forming), EC 4.2.1.1
   H2O + CO2 → H+ + H2CO3  (cytosol)

Transport, extracellular
1. phosphate transport in/out via three Na+ symporter, EC 2.A.58.-.-
   Phosphate [extracellular space] + 3 Na+ [extracellular space] ⇌ Phosphate [cytosol] + 3 Na+ [cytosol]
   Genes: PLUT_RS05970
2. calcium transport in/out via proton antiporter, EC 2.A.19.-.-
   Ca2+ [extracellular space] + H+ [cytosol] → Ca2+ [cytosol] + H+ [extracellular space]

long-chain fatty acid activation
1. acyl-coenzyme A ligase, EC 6.2.1.3
   ATP + CoA + ocdca → PPi + AMP + H+ + strcoa  (cytosol)
   Genes: PLUT_RS10665 and PLUT_RS05085
2. acyl-coenzyme A ligase, EC 6.2.1.3
   ATP + CoA + Myristic acid → PPi + AMP + H+ + Myristoyl-CoA  (cytosol)
   Genes: PLUT_RS10665 and PLUT_RS05085

Methionine and cysteine metabolism
1. O-Succinyl-L-homoserine succinate-lyase (adding cysteine), EC 2.5.1.48
   Succinate + H+ + Cystathionine ⇌ L-Cysteine + O-Succinyl-L-homoserine  (cytosol)
   Genes: PLUT_RS08090

Central Metabolism
1. 2-oxoglutarate synthase (rev), EC 1.2.7.3
   CO2 + H+ + Succinyl-CoA + Reducedferredoxin ⇌ CoA + 2-Oxoglutarate + Oxidizedferredoxin  (cytosol)
   Genes: (PLUT_RS05590 and PLUT_RS10090) or (PLUT_RS05595 and PLUT_RS10095)

Carbon fixation pathways in prokaryotes
1. Succinate:(acceptor) oxidoreductase, EC 1.3.99.1
   Fumarate + FADH2 → FAD + Succinate + H+  (cytosol)
   Genes: PLUT_RS10745 and PLUT_RS10750 and PLUT_RS10320 and PLUT_RS10315

Styrene degradation
1. AMID5, EC 3.5.1.4
   H2O + Acrylamide → NH3 + Acrylate  (cytosol)
   Genes: PLUT_RS07840

Nucleotide Metabolism
1. adenylate kinase (Inorganic triphosphate)
   AMP + Triphosphate ⇌ ADP + PPi  (cytosol)
   Genes: PLUT_RS04970

superpathway of histidine, purine, and pyrimidine biosynthesis
1. (S)-dihydroorotate:quinone oxidoreductase, EC 1.3.3.1, 1.3.5.2
   S-Dihydroorotate + Ubiquinone-8 → Orotate + Ubiquinol-8  (cytosol)
   Genes: PLUT_RS08260 and PLUT_RS01365

Tryptophan metabolism
1. Indole-3-acetamide amidohydrolase, EC 3.5.1.4
   H2O + Indole-3-acetamide → NH3 + Indoleacetate  (cytosol)
   Genes: PLUT_RS07840

sedoheptulose bisphosphate bypass
1. ATP:Sedoheptulose 7-phosphate 1-phosphotransferase, EC 2.7.1.11
   ATP + Sedoheptulose7-phosphate ⇌ ADP + H+ + Sedoheptulose 1,7-bisphosphate  (cytosol)
   Genes: PLUT_RS10455 and PLUT_RS08280

Benzoate degradation
1. 4-Carboxymethylbut-3-en-4-olide enol-lactonohydrolase, EC 3.1.1.24
   H2O + 3-oxoadipate-enol-lactone → H+ + 3-Oxoadipate  (cytosol)
   Genes: PLUT_RS07315 and PLUT_RS01480

pentose phosphate pathway (oxidative branch) I
1. D-glucose-6-phosphate:NADP+ 1-oxidoreductase, EC 1.1.1.363, 1.1.1.49
   NADP + D-glucose-6-phosphate ⇌ NADPH + H+ + 6-phospho-D-glucono-1-5-lactone  (cytosol)
   Genes: PLUT_RS01590

Fatty acid activation
1. fatty-acid--CoA ligase (octadecenoate)
   ATP + CoA + octadecenoate → PPi + AMP + Octadecenoyl-CoA  (cytosol)
   Genes: PLUT_RS10665 and PLUT_RS05085

trehalose biosynthesis I
1. UDPglucose:D-glucose-6-phosphate 1-alpha-D-glucosyltransferase, EC 2.4.1.15
   UDP + Trehalose 6-phosphate → UDP-glucose + D-glucose-6-phosphate  (cytosol)

L-lysine biosynthesis I
1. L-Aspartate-4-semialdehyde hydro-lyase (adding pyruvate and cyclizing), EC 4.2.1.52
   Pyruvate + L-Aspartate4-semialdehyde → 2 H2O + H+ + Dihydrodipicolinate  (cytosol)

Threonine and Lysine Metabolism
1. diaminopimelate dehydrogenase
   NADPH + NH3 + 2 H+ + tetrahydrodipicolinate → NADP + meso-2,6-Diaminopimelate  (cytosol)

L-leucine degradation I
1. 4-methyl-2-oxopentanoate:NAD+ oxidoreductase (CoA-mehtylpropanoylating), EC 1.2.1.25
   NAD + CoA + 4MOP → NADH + CO2 + Isovaleryl-CoA  (cytosol)

Fatty Acid Degradation
1. Fatty acid oxidation (double bond on even num. carbon), peroxisomal
   8 NADH + NADP + 9 Acetyl-CoA + 8 H2O2 + 8 H+ → 8 H2O + 8 NAD + NADPH + 8 O2 + 8 CoA + Octadecenoyl-CoA  (cytosol)
2. fatty acid oxidation (double bonds on even num. carbon), peroxisomal
   6 NADH + NADP + 7 Acetyl-CoA + 6 H2O2 + 6 H+ → 6 H2O + 6 NAD + NADPH + 6 O2 + 6 CoA + Tetradecenoyl-CoA  (cytosol)

Valine, leucine, and isoleucine metabolism
1. 3-isopropylmalate dehydrogenase
   NAD + 2-Isopropylmalate → NADH + CO2 + 4MOP  (cytosol)

L-isoleucine degradation I
1. (S)-3-methyl-2-oxopentanoate:NAD+ 2-oxidoreductase (CoA-methylbutanoylating), EC 1.2.1.-, 1.2.1.25
   NAD + CoA + 3MOP → NADH + CO2 + 2-Methylbutyryl-CoA  (cytosol)

Teichoic acid biosynthesis
1. trans-hexaprenyltranstransferase, EC 2.5.1.-, 2.5.1.30
   Isopentenyldiphosphate + all-trans-Hexaprenyl diphosphate → PPi + H+ + all-trans-Heptaprenyl diphosphate  (cytosol)

Fatty Acid Metabolism
1. stearoyl-CoA desaturase (n-C18:0CoA -> n-C18:1CoA)
   2 H2O + NADP + Octadecenoyl-CoA → NADPH + O2 + 2 H+ + strcoa  (cytosol)